# Cardiolipin Biosynthesis CL(22:5(4Z,7Z,10Z,13Z,16Z)/18:0/22:5(4Z,7Z,10Z,13Z,16Z)/22:6(4Z,7Z,10Z,13Z,16Z,19Z)) (SMP0095346, PW096367)

Organism: Rattus norvegicus
Category: Metabolic

## Steps
1. NADH + Dihydroxyacetone phosphate + Hydrogen Ion => NAD + Glycerol 3-phosphate; catalyst: Glycerol-3-phosphate dehydrogenase [NAD(+)], cytoplasmic (Gpd1l)
2. Osbondoyl-CoA + Glycerol 3-phosphate => Coenzyme A + LPA(22:5(4Z,7Z,10Z,13Z,16Z)/0:0); catalyst: Glycerol-3-phosphate acyltransferase 2, mitochondrial (Gpat2)
3. Stearoyl-CoA + LPA(22:5(4Z,7Z,10Z,13Z,16Z)/0:0) => Coenzyme A + PA(22:5(4Z,7Z,10Z,13Z,16Z)/18:0); catalyst: 1-acylglycerol-3-phosphate O-acyltransferase 1
4. Transport: PA(22:5(4Z,7Z,10Z,13Z,16Z)/18:0) [Mitochondrial Outer Membrane] => PA(22:5(4Z,7Z,10Z,13Z,16Z)/18:0) [Mitochondrial Inner Membrane]
5. Cytidine triphosphate + PA(22:5(4Z,7Z,10Z,13Z,16Z)/18:0) => CDP-DG(22:5(4Z,7Z,10Z,13Z,16Z)/18:0) + Pyrophosphate; catalyst: Phosphatidate cytidylyltransferase (Cds2); EC 2.7.7.41
6. CDP-DG(22:5(4Z,7Z,10Z,13Z,16Z)/18:0) + Glycerol 3-phosphate => Cytidine monophosphate + PGP(22:5(4Z,7Z,10Z,13Z,16Z)/18:0); catalyst: CDP-diacylglycerol--glycerol-3-phosphate 3-phosphatidyltransferase (Pgs1); EC 2.7.8.5
7. PGP(22:5(4Z,7Z,10Z,13Z,16Z)/18:0) + Water => PG(22:5(4Z,7Z,10Z,13Z,16Z)/18:0) + Phosphate; catalyst: Phosphatidylglycerophosphatase and protein-tyrosine phosphatase 1 (Ptpmt1)
8. PG(22:5(4Z,7Z,10Z,13Z,16Z)/18:0) + CDP-DG(22:5(4Z,7Z,10Z,13Z,16Z)/22:6(4Z,7Z,10Z,13Z,16Z,19Z)) => Cytidine monophosphate + CL(22:5(4Z,7Z,10Z,13Z,16Z)/18:0/22:5(4Z,7Z,10Z,13Z,16Z)/22:6(4Z,7Z,10Z,13Z,16Z,19Z)); catalyst: Cardiolipin synthase (CMP-forming) (Crls1)

## Linked pathways
Glycolysis via Dihydroxyacetone phosphate

## Proteins
Phosphatidate cytidylyltransferase (Cds2, G3V8W2); Phosphatidylglycerophosphatase and protein-tyrosine phosphatase 1 (Ptpmt1, G3V7B6); CDP-diacylglycerol--glycerol-3-phosphate 3-phosphatidyltransferase (Pgs1, D4A5W8); Cardiolipin synthase (CMP-forming) (Crls1, Q5U2V5); Glycerol-3-phosphate dehydrogenase [NAD(+)] (Gpd1l, D3ZAP9); Glycerol-3-phosphate acyltransferase 2, mitochondrial (Gpat2, D3ZI76); 1-acylglycerol-3-phosphate O-acyltransferase 1

## Metabolites
CDP-DG(22:5(4Z,7Z,10Z,13Z,16Z)/18:0); CDP-DG(22:5(4Z,7Z,10Z,13Z,16Z)/22:6(4Z,7Z,10Z,13Z,16Z,19Z)); CL(22:5(4Z,7Z,10Z,13Z,16Z)/18:0/22:5(4Z,7Z,10Z,13Z,16Z)/22:6(4Z,7Z,10Z,13Z,16Z,19Z)); Coenzyme A; Cytidine monophosphate; Cytidine triphosphate; Dihydroxyacetone phosphate; Glycerol 3-phosphate; Hydrogen Ion; LPA(22:5(4Z,7Z,10Z,13Z,16Z)/0:0); NAD; NADH; Osbondoyl-CoA; PA(22:5(4Z,7Z,10Z,13Z,16Z)/18:0); PG(22:5(4Z,7Z,10Z,13Z,16Z)/18:0); PGP(22:5(4Z,7Z,10Z,13Z,16Z)/18:0); Phosphate; Pyrophosphate; Stearoyl-CoA; Water

## Description
Cardiolipin (CL) is an important component of the inner mitochondrial membrane where it constitutes about 20% of the total lipid composition. It is essential for the optimal function of numerous enzymes that are involved in mitochondrial energy metabolism (Wikipedia). Cardiolipin biosynthesis occurs mainly in the mitochondria, but there also exists an alternative synthesis route for CDP-diacylglycerol that takes place in the endoplasmic reticulum. This second route may supplement this pathway. All membrane-localized enzymes are coloured dark green in the image. First, dihydroxyacetone phosphate (or glycerone phosphate) from glycolysis is used by the cytosolic enzyme glycerol-3-phosphate dehydrogenase [NAD(+)] to synthesize sn-glycerol 3-phosphate. Second, the mitochondrial outer membrane enzyme glycerol-3-phosphate acyltransferase esterifies an acyl-group to the sn-1 position of sn-glycerol 3-phosphate to form 1-acyl-sn-glycerol 3-phosphate (lysophosphatidic acid or LPA). Third, the enzyme 1-acyl-sn-glycerol-3-phosphate acyltransferase converts LPA into phosphatidic acid (PA or 1,2-diacyl-sn-glycerol 3-phosphate) by esterifying an acyl-group to the sn-2 position of the glycerol backbone. PA is then transferred to the inner mitochondrial membrane to continue cardiolipin synthesis. Fourth, magnesium-dependent phosphatidate cytidylyltransferase catalyzes the conversion of PA into CDP-diacylglycerol. Fifth, CDP-diacylglycerol--glycerol-3-phosphate 3-phosphatidyltransferase synthesizes phosphatidylglycerophosphate (PGP). Sixth, phosphatidylglycerophosphatase and protein-tyrosine phosphatase dephosphorylates PGP to form phosphatidylglycerol (PG). Last, cardiolipin synthase catalyzes the synthesis of cardiolipin by transferring a phosphatidyl group from a second CDP-diacylglycerol to PG. It requires a divalent metal cation cofactor.